Draft network from ecol: Methionine Metabolism
Organism: Ralstonia pseudosolanacearum GMI1000
9 reactions and 12 genes.
The model file names no subsystems; reactions are grouped by the subsystem or pathway that their identifiers have in BiGG, VMH, KEGG or MetaCyc, so a group may be only a fragment of its pathway.

reaction | equation | compartment | EC | gene rule | PMID
SHSL1: O-succinylhomoserine lyase (L-cysteine) | L-Cysteine + O-Succinyl-L-homoserine → Succinate + H+ + L-Cystathionine | cytoplasm | 4.2.99.9 | RSc1562 | -
CYSTL: cystathionine b-lyase | L-Cystathionine + H2O → Ammonium + Pyruvate + L-Homocysteine | cytoplasm | 4.4.1.8 | (RSc1639) or (RSc1840) | -
HCYSMT: homocysteine S-methyltransferase | L-Homocysteine + S-Adenosyl-L-methionine → S-Adenosyl-L-homocysteine + H+ + L-Methionine | cytoplasm | 2.1.1.10 | RSc0295 | -
AHCYSNS: S-adenosylhomocysteine nucleosidase | S-Adenosyl-L-homocysteine + H2O → S-Ribosyl-L-homocysteine + Adenine | cytoplasm | 3.2.2.9 | RSc3374 | -
METAT: methionine adenosyltransferase | L-Methionine + H2O + ATP → Diphosphate + Phosphate + S-Adenosyl-L-methionine | cytoplasm | 2.5.1.6 | RSc0134 | -
HCYSMT2: Homocysteine Methyltransferase | L-Homocysteine + S-Methyl-L-methionine → 2 L-Methionine + H+ | cytoplasm | 2.1.1.10 | RSc0295 | -
METS: methionine synthase | L-Homocysteine + 5-Methyltetrahydrofolate → L-Methionine + H+ + 5,6,7,8-Tetrahydrofolate | cytoplasm | 2.1.1.13 | (RSc0294) or (RSp0676) | -
METSOXR2: L-methionine-R-sulfoxide reductase | L-methionine-R-sulfoxide + Reduced thioredoxin → L-Methionine + Oxidized thioredoxin + H2O | cytoplasm | 1.8.4.14 | (RSc1747 and RSc1188) or (no_ortholog and RSc1747) | -
METSOXR1: L-methionine-S-oxide reductase | Reduced thioredoxin + L-Methionine Sulfoxide → Oxidized thioredoxin + H2O + L-Methionine | cytoplasm | 1.8.4.5 | (no_ortholog and RSc1188) or (RSc0764 and RSc1188) or (no_ortholog and RSc0764) or (no_ortholog and no_ortholog) | -

Genes: RSc1562, RSc1747, RSc1188, no_ortholog, RSc0764, RSc0134, RSc0295, RSc1639, RSc1840, RSc3374, RSc0294, RSp0676